# Cardiolipin Biosynthesis CL(i-12:0/a-17:0/i-19:0/22:0) (SMP0420263)

Organism: Mus musculus
Category: Metabolite Pathway / Metabolic

## Description
Cardiolipin (CL) is an important component of the inner mitochondrial membrane where it constitutes about 20% of the total lipid composition. It is essential for the optimal function of numerous enzymes that are involved in mitochondrial energy metabolism (Wikipedia). Cardiolipin biosynthesis occurs mainly in the mitochondria, but there also exists an alternative synthesis route for CDP-diacylglycerol that takes place in the endoplasmic reticulum. This second route may supplement this pathway. All membrane-localized enzymes are coloured dark green in the image. First, dihydroxyacetone phosphate (or glycerone phosphate) from glycolysis is used by the cytosolic enzyme glycerol-3-phosphate dehydrogenase [NAD(+)] to synthesize sn-glycerol 3-phosphate. Second, the mitochondrial outer membrane enzyme glycerol-3-phosphate acyltransferase esterifies an acyl-group to the sn-1 position of sn-glycerol 3-phosphate to form 1-acyl-sn-glycerol 3-phosphate (lysophosphatidic acid or LPA). Third, the enzyme 1-acyl-sn-glycerol-3-phosphate acyltransferase converts LPA into phosphatidic acid (PA or 1,2-diacyl-sn-glycerol 3-phosphate) by esterifying an acyl-group to the sn-2 position of the glycerol backbone. PA is then transferred to the inner mitochondrial membrane to continue cardiolipin synthesis. Fourth, magnesium-dependent phosphatidate cytidylyltransferase catalyzes the conversion of PA into CDP-diacylglycerol. Fifth, CDP-diacylglycerol--glycerol-3-phosphate 3-phosphatidyltransferase synthesizes phosphatidylglycerophosphate (PGP). Sixth, phosphatidylglycerophosphatase and protein-tyrosine phosphatase dephosphorylates PGP to form phosphatidylglycerol (PG). Last, cardiolipin synthase catalyzes the synthesis of cardiolipin by transferring a phosphatidyl group from a second CDP-diacylglycerol to PG. It requires a divalent metal cation cofactor.

## Proteins
Glycerol-3-phosphate dehydrogenase [NAD(+)], cytoplasmic (Gpd1, P13707); Glycerol-3-phosphate dehydrogenase [NAD(+)], cytoplasmic (Gpd1, Q5DTS5); 1-Acyl-sn-glycerol-3-phosphate acyltransferase epsilon (Agpat5, Q9D1E8); 1-acyl-sn-glycerol-3-phosphate acyltransferase epsilon (Agpat5, Q8CGN6); Phosphatidate cytidylyltransferase 2 (Cds2, Q99L43); Phosphatidate cytidylyltransferase 2 (Cds2, Q6NSU1); CDP-diacylglycerol--glycerol-3-phosphate 3-phosphatidyltransferase, mitochondrial (Pgs1, Q8BHF7); CDP-diacylglycerol--glycerol-3-phosphate 3-phosphatidyltransferase, mitochondrial (Pgs1, Q8R4R7); Phosphatidylglycerophosphatase and protein-tyrosine phosphatase 1 (Ptpmt1, Q66GT5); Phosphatidylglycerophosphatase and protein-tyrosine phosphatase 1 (Ptpmt1, Q9D622); Glycerol-3-phosphate acyltransferase; Cardiolipin synthase

## Genes in the diagram
Gpam, Crls1

## Metabolites
Anteisoheptadecanoyl-CoA; CDP-DG(i-12:0/a-17:0); Coenzyme A; Cytidine monophosphate; Cytidine triphosphate; Dihydroxyacetone phosphate; Glycerol 3-phosphate; Hydrogen Ion; Isododecanoyl-CoA; LysoPA(i-12:0/0:0); NAD; NADH; PA(i-12:0/a-17:0); PG(16:0/16:0); PGP(i-12:0/a-17:0); Phosphate; Pyrophosphate; Water

## Reactions among these elements
1. Dihydroxyacetone phosphate + NADH => Glycerol 3-phosphate + NAD; catalyst: Glycerol-3-phosphate dehydrogenase [NAD(+)], cytoplasmic (Gpd1)
2. Isododecanoyl-CoA + Glycerol 3-phosphate => Coenzyme A + LysoPA(i-12:0/0:0); catalyst: Glycerol-3-phosphate acyltransferase
3. LysoPA(i-12:0/0:0) + Anteisoheptadecanoyl-CoA => PA(i-12:0/a-17:0) + Coenzyme A; catalyst: 1-Acyl-sn-glycerol-3-phosphate acyltransferase epsilon
4. Cytidine triphosphate + PA(i-12:0/a-17:0) => Pyrophosphate + CDP-DG(i-12:0/a-17:0); catalyst: Phosphatidate cytidylyltransferase 2
5. CDP-DG(i-12:0/a-17:0) + Glycerol 3-phosphate => PGP(i-12:0/a-17:0) + Cytidine monophosphate; catalyst: CDP-diacylglycerol--glycerol-3-phosphate 3-phosphatidyltransferase, mitochondrial

## References
PMID 3027100, PMID 3755721, PMID 3015943, PMID 1721057, PMID 16682971, PMID 16141072